Methionine Metabolism in an organism or community that the file does not name
Subsystem of SRR9206388.asm1 (Gibbons-Lab/2021_microbiome_course_data), a genome-scale metabolic model of an organism or community that the file does not name. It holds 26 reactions and 21 genes.
The model file names no subsystems; reactions are grouped by the subsystem or pathway that their identifiers have in BiGG, VMH, KEGG or MetaCyc, so a group may be only a fragment of its pathway.

1. Acireductone dioxygenase (ARD_1), EC 1.13.11.54
   1,2-Dihydroxy-5-(methylthio)pent-1-en-3-one + O2 -> 4-Methylthio-2-oxobutanoate + Formate + H+  (cytosol)

2. Methionine transaminase (ARAT), EC 2.6.1.5, 2.6.1.57
   4-Methylthio-2-oxobutanoate + L-Glutamate <-> 2-Oxoglutarate + H+ + L-Methionine  (cytosol)
   Genes: k141_644_198

3. Methionine adenosyltransferase (METAT), EC 2.5.1.6
   ATP + H2O + L-Methionine -> S-Adenosyl-L-methionine + Phosphate + Diphosphate  (cytosol)
   Genes: k141_220_18 or k141_466_35 or (k141_220_18 and k141_7_102)

4. Homocysteine S-methyltransferase (HCYSMT), EC 2.1.1.10
   S-Adenosyl-L-methionine + L-Homocysteine -> S-Adenosyl-L-homocysteine + H+ + L-Methionine  (cytosol)
   Genes: k141_390_163 or k141_432_151

5. S-adenosylhomocysteine nucleosidase (AHCYSNS), EC 3.2.2.9
   S-Adenosyl-L-homocysteine + H2O -> Adenine + S-Ribosyl-L-homocysteine  (cytosol)
   Genes: k141_390_175

6. Adenosylhomocysteinase (AHCi), EC 3.3.1.1
   S-Adenosyl-L-homocysteine + H2O <-> Adenosine + L-Homocysteine  (cytosol)
   Genes: k141_287_59

7. Cystathionine beta synthase (CYSTS), EC 4.2.1.22
   L-Homocysteine + L-Serine -> L-Cystathionine + H2O  (cytosol)
   Genes: k141_408_39 or k141_635_79

8. Cystathionine g lyase (CYSTGL), EC 4.4.1.1
   L-Cystathionine + H2O -> 2-Oxobutanoate + L-Cysteine + Ammonium  (cytosol)
   Genes: k141_164_260 or k141_598_20 or k141_609_85

9. Metb1 (rev) (METB1), EC 2.5.1.48
   O Acetyl L homoserine + L-Cysteine <-> Acetate + L-Cystathionine + H+  (cytosol)
   Genes: k141_598_20

10. HCYSS2
   Acetate + H+ + L-Homocysteine + Sulfite + Oxidized thioredoxin -> O Acetyl L homoserine + Reduced thioredoxin + Thiosulfate  (cytosol)
   Genes: k141_598_20

11. O acetylhomoserine  thiol  lyase (AHSERL), EC 2.5.1.49
   O Acetyl L homoserine + Methanethiol -> Acetate + H+ + L-Methionine  (cytosol)
   Genes: k141_598_20 or (k141_609_85 and k141_635_79)

12. Methionine g lyase (METGL), EC 4.4.1.11
   H2O + L-Methionine -> 2-Oxobutanoate + Methanethiol + Ammonium  (cytosol)
   Genes: k141_598_20 or k141_609_85

13. Methionine oxidation (spontaneous) (METOX1s)
   Hydrogen peroxide + L-Methionine -> H2O + L-Methionine Sulfoxide  (cytosol)
   Genes: none (spontaneous)

14. L-methionine-S-oxide reductase (METSOXR1), EC 1.8.4.13, 1.8.4.14
   L-Methionine Sulfoxide + Reduced thioredoxin -> H2O + L-Methionine + Oxidized thioredoxin  (cytosol)
   Genes: k141_609_108 or k141_644_120 or (k141_432_176 and k141_609_108) or (k141_432_176 and k141_7_73) or (k141_609_108 and k141_644_120) or (k141_644_120 and k141_7_73)

15. Methionine oxidation 2 (spontaneous) (METOX2s)
   Hydrogen peroxide + L-Methionine -> H2O + L-methionine-R-sulfoxide  (cytosol)
   Genes: none (spontaneous)

16. L-methionine-R-sulfoxide reductase (METSOXR2), EC 1.8.4.14
   L-methionine-R-sulfoxide + Reduced thioredoxin -> H2O + L-Methionine + Oxidized thioredoxin  (cytosol)
   Genes: k141_609_108 or k141_644_120 or (k141_432_176 and k141_609_108) or (k141_432_176 and k141_7_73) or (k141_609_108 and k141_644_120) or (k141_644_120 and k141_7_73)

17. MS_1
   L-Homocysteine + 5 Methyltetrahydropteroyltri L glutamate C25H36N8O12 <-> Tetrahydropteroyltri L glutamate C24H34N8O12 + L-Methionine  (cytosol)
   Genes: k141_109_6

18. O acetylhomoserine  thiol  lyase (AHSERL2), EC 2.5.1.49
   O Acetyl L homoserine + Hydrogen sulfide -> Acetate + H+ + L-Homocysteine  (cytosol)
   Genes: k141_598_20 or k141_609_85

19. Methionine synthase (METS), EC 2.1.1.13
   5-Methyltetrahydrofolate + L-Homocysteine -> H+ + L-Methionine + 5,6,7,8-Tetrahydrofolate  (cytosol)
   Genes: k141_432_151

20. O succinylhomoserine lyase  H2S (SHSL2), EC 2.5.1.-, 2.5.1.48
   Hydrogen sulfide + O-Succinyl-L-homoserine <-> L-Homocysteine + Succinate + H+  (cytosol)
   Genes: k141_609_85

21. O-succinylhomoserine lyase (H2S) (SHSL2r), EC 2.5.1.-, 2.5.1.48
   Hydrogen sulfide + O-Succinyl-L-homoserine <-> H+ + L-Homocysteine + Succinate  (cytosol)
   Genes: k141_598_20

22. Cystathionine b-lyase (CYSTL), EC 4.4.1.8
   L-Cystathionine + H2O -> L-Homocysteine + Ammonium + Pyruvate  (cytosol)
   Genes: k141_164_260 or k141_164_261 or k141_598_20 or k141_654_85

23. O-succinylhomoserine lyase (L-cysteine) (SHSL1), EC 2.5.1.48
   L-Cysteine + O-Succinyl-L-homoserine -> L-Cystathionine + H+ + Succinate  (cytosol)
   Genes: k141_598_20 or k141_609_85

24. Homoserine O trans acetylase (HSERTA), EC 2.3.1.31
   Acetyl-CoA + L-Homoserine -> O Acetyl L homoserine + CoA  (cytosol)
   Genes: k141_598_20 or k141_644_195

25. Homoserine O-succinyltransferase (HSST), EC 2.3.1.46
   L-Homoserine + Succinyl-CoA -> CoA + O-Succinyl-L-homoserine  (cytosol)
   Genes: k141_644_195

26. O succinylhomoserine lyase  elimination   reversible (SHSL4r), EC 2.5.1.48, 4.2.99.9
   H2O + O-Succinyl-L-homoserine -> 2-Oxobutanoate + H+ + Ammonium + Succinate  (cytosol)
   Genes: k141_598_20 or k141_609_85